KBase model GCF_001447335.1: Lipopolysaccharide Biosynthesis / Recycling
Organism: Aeromonas schubertii
10 reactions.
The model file names no subsystems; reactions are grouped by the subsystem or pathway that their identifiers have in BiGG, VMH, KEGG or MetaCyc, so a group may be only a fragment of its pathway.

reaction | equation | compartment | EC | gene rule | PMID
rxn08708_c0: LPS heptose kinase I (LPS core synthesis) | ATP + heptosyl-heptosyl-kdo2-lipidA → ADP + 4 H+ + phospho-heptosyl-heptosyl-kdo2-lipidA | cytosol | - | - | -
rxn08712_c0: heptosyltransferase III (LPS core synthesis) | ADP-L-glycero-D-manno-heptose + phospho-heptosyl-heptosyl-kdo2-lipidA → ADP + heptosyl-phospho-heptosyl-heptosyl-kdo2-lipidA | cytosol | - | - | -
rxn08709_c0: LPS heptose kinase II (LPS core synthesis) | ATP + heptosyl-phospho-heptosyl-heptosyl-kdo2-lipidA → ADP + H+ + phospho-heptosyl-phospho-heptosyl-heptosyl-kdo2-lipidA | cytosol | - | - | -
rxn08954_c0: 3-deoxy-D-manno-octulosonic acid transferase III (LPS core biosynthesis) | CMP-KDO + phospho-heptosyl-phospho-heptosyl-heptosyl-kdo2-lipidA → CMP + H+ + kdo-phospho-heptosyl-phospho-heptosyl-heptosyl-kdo2-lipidA | cytosol | - | - | -
rxn09225_c0: rhamnosyltransferase I (LPS core biosynthesis) | 4 H+ + dTDP-rhamnose + kdo-phospho-heptosyl-phospho-heptosyl-heptosyl-kdo2-lipidA → dTDP + inner core oligosaccharide lipid A | cytosol | - | - | -
rxn08618_c0: glucosyltransferase I (LPS core synthesis) | UDP-glucose + inner core oligosaccharide lipid A → UDP + 4 H+ + glucosyl-inner core oligosaccharide lipid A | cytosol | - | - | -
rxn08583_c0: galactosyltransferase I (LPS core synthesis) | UDP-glucose + glucosyl-inner core oligosaccharide lipid A → UDP + galactosyl-glucosyl-inner core oligosaccharide lipid A | cytosol | - | - | -
rxn08619_c0: glucosyltransferase II (LPS core synthesis) | UDP-glucose + galactosyl-glucosyl-inner core oligosaccharide lipid A → UDP + glucosyl-galactosyl-glucosyl-inner core oligosaccharide lipid A | cytosol | - | - | -
rxn08620_c0: glucosyltransferase III (LPS core synthesis) | UDP-glucose + glucosyl-galactosyl-glucosyl-inner core oligosaccharide lipid A → UDP + glucosyl-glucosyl-galactosyl-glucosyl-inner core oligosaccharide lipid A | cytosol | - | - | -
rxn08713_c0: heptosyltransferase IV (LPS core synthesis) | ADP-L-glycero-D-manno-heptose + glucosyl-glucosyl-galactosyl-glucosyl-inner core oligosaccharide lipid A → ADP + core oligosaccharide lipid A | cytosol | - | - | -